One subsystem of blankName (saracardoso/Metabolic_Models), a genome-scale metabolic model of Homo sapiens: 4034 reactions and 586 genes (part 18 of 22).

- Hexanoate (N-C6:0) [peroxisome] → Hexanoate (N-C6:0) [cytosol]. Transport of Hexanoate (N-C6:0), Peroxisome, no gene assigned. Closed in the default model.
- phenylacetaldehyde [cytosol] → phenylacetaldehyde [mitochondria]. Intracellular Transport of Pacald, no gene assigned. MetaNetX MNXR102312. Closed in the default model.
- L-Homocystine [cytosol] ⇌ L-Homocystine [extracellular]. Transport of Homocystine, no gene assigned.
- 3 3-methoxytyramine [cytosol] + 2 ATP [cytosol] + 2 H2O [cytosol] → 2 ADP [cytosol] + 2 H+ [cytosol] + 2 Pi [cytosol] + 3 3-methoxytyramine [extracellular]. 3-Methoxytyramine Secretion via Secretory Vesicle (ATP Driven), no gene assigned. PMID 21749716. MetaNetX MNXR94930.
- homocysteine [extracellular] ⇌ homocysteine [cytosol]. Homocysteine Transport, Extracellular, no gene assigned. PMID 21749716. MetaNetX MNXR100580.
- H+ [extracellular] → H+ [cytosol]. Proton Diffusion, no gene assigned. PMID 21749716. Rhea 34982, 34979; MetaNetX MNXR100765. Closed in the default model.
- thiamin-P [extracellular] → thiamin-P [cytosol]. Thiamine Monophosphate Transport (Passive - Red Blood Cell), no gene assigned. PMID 21749716. MetaNetX MNXR104822. Closed in the default model.
- core 4 [Golgi apparatus] → core 4 [extracellular]. Core4 (Mucin O-Glycan) Export, no gene assigned. PMID 25901891. Closed in the default model.
- core 5 [Golgi apparatus] → core 5 [extracellular]. Core5 (Mucin O-Glycan) Export, no gene assigned. PMID 25901891. Closed in the default model.
- core 7 [Golgi apparatus] → core 7 [extracellular]. Core7 (Mucin O-Glycan) Export, no gene assigned. PMID 25901891. Closed in the default model.
- core 8 [Golgi apparatus] → core 8 [extracellular]. Core8 (Mucin O-Glycan) Export, no gene assigned. PMID 25901891. Closed in the default model.
- disialyl-T antigen [Golgi apparatus] → disialyl-T antigen [extracellular]. Dst_Antigen (Mucin O-Glycan) Export, no gene assigned. PMID 25901891.
- de-Fuc form of PA6 (wo peptide linkage) [extracellular] ⇌ de-Fuc form of PA6 (wo peptide linkage) [cytosol]. De-Fuc Form of Pa6 (W/O Peptide Linkage) Transport, Lysosome to Extracellular, no gene assigned. PMID 25901891.
- sialyl-Tn antigen [Golgi apparatus] → sialyl-Tn antigen [extracellular]. Stn_Antigen (Mucin O-Glycan) Export, no gene assigned. PMID 25901891.
- F1alpha [extracellular] ⇌ F1alpha [lysosome]. Transport of F1Alpha, Lysosomal (EC 6.2.1.2), no gene assigned.
- F1alpha [extracellular] → F1alpha [Golgi apparatus]. Transport of F1Alpha, Golgi Apparatus, no gene assigned. Closed in the default model.
- F1alpha [Golgi apparatus] → F1alpha [lysosome]. MAR08259, no gene assigned. MetaNetX MNXR99085. Closed in the default model.
- glcnac-alpha-1,4-core 1 [Golgi apparatus] → glcnac-alpha-1,4-core 1 [cytosol]. Transport of gncore  1, Golgi Apparatus, no gene assigned. Closed in the default model.
- glcnac-alpha-1,4-core 1 [cytosol] → glcnac-alpha-1,4-core 1 [extracellular]. Extracellular Transport of gncore  1, no gene assigned. Closed in the default model.
- 4-hydroxyphenyllactate [cytosol] + H+ [cytosol] → H+ [mitochondria] + 4-hydroxyphenyllactate [mitochondria]. Transport of 3-(4-Hydroxyphenyl)Lactate, Mitochondrial, no gene assigned. Closed in the default model.
- 3-hydroxyisobutyrate [mitochondria] → 3-hydroxyisobutyrate [cytosol]. Transport of 3-Hydroxy-Isobutyrate, Mitochondrial, no gene assigned.
- 3-hydroxyisobutyrate [cytosol] ⇌ 3-hydroxyisobutyrate [extracellular]. Transport of 3-Hydroxy-2-Methylpropanoate, Diffusion (EC 3.1.1.4), no gene assigned.
- hydracrylate [cytosol] ⇌ hydracrylate [mitochondria]. Transport of 3-Hydroxypropionate, Mitochondrial, no gene assigned.
- N-acetyl-L-glutamate [cytosol] ⇌ N-acetyl-L-glutamate [mitochondria]. Transport of N-Acetyl-L-Glutamate, Mitochondrial (EC 6.2.1.2), no gene assigned.
- homoserine [mitochondria] → homoserine [cytosol]. Transport of L-Homoserine, Mitochondrial, no gene assigned. Closed in the default model.
- PGP-CL pool [mitochondria] ⇌ PGP-CL pool [cytosol]. Transport of Phosphatidyl Glycerol Phosphate, Mitochondrial (EC 6.2.1.2), no gene assigned.
- O-methylhippurate [cytosol] → O-methylhippurate [extracellular]. Transport of O-Methylhippurate, Extracellular, no gene assigned. PMID 4436409. Closed in the default model.
- prostaglandin E2 [mitochondria] → prostaglandin E2 [cytosol]. Transport of Prostaglandin E2, Mitochondrial, no gene assigned. Rhea 50987, 50984. Closed in the default model.
- lathosterol [cytosol] → lathosterol [endoplasmic reticulum]. Transport of 5Alpha-Cholest-7-En-3Beta-Ol, Endoplasmatic Reticulum, no gene assigned. Closed in the default model.
- PG-CL pool [mitochondria] ⇌ PG-CL pool [cytosol]. Transport of Phosphatidylglycerol, Endoplasmatic Reticulum, no gene assigned.
- PG-CL pool [extracellular] ⇌ PG-CL pool [cytosol]. Phosphatidylglycerol Transport (EC 3.1.3.18), no gene assigned. PMID 2164460, 6290284. MetaNetX MNXR102544.
- ATP [cytosol] + H2O [cytosol] + PG-CL pool [cytosol] → ADP [cytosol] + H+ [cytosol] + Pi [cytosol] + PG-CL pool [extracellular]. Phosphatidylglycerol Transport by ABCa3, encoded by ABCA3. Closed in the default model.
- glycogenin G4G4 [cytosol] → glycogenin G4G4 [extracellular]. Transport of Phosphorylase-Limit Dextrin, no gene assigned. Closed in the default model.
- 3alpha,7alpha-dihydroxy-5beta-cholestanate [cytosol] + ATP [cytosol] + H2O [cytosol] → ADP [cytosol] + H+ [cytosol] + Pi [cytosol] + 3alpha,7alpha-dihydroxy-5beta-cholestanate [extracellular]. Transport of 3Alpha, 7Alpha-Dihydroxy-5Beta-Cholestanate, Active Transport, encoded by ABCB11 or ABCC3 or ABCC11. PMID 19498215. Closed in the default model.
- 3alpha,7alpha-dihydroxy-5beta-cholestanate [cytosol] + Na+ [cytosol] ⇌ Na+ [extracellular] + 3alpha,7alpha-dihydroxy-5beta-cholestanate [extracellular]. Transport of 3Alpha, 7Alpha-Dihydroxy-5Beta-Cholestanate, Sodium Symport, encoded by SLC10A1. PMID 19498215.
- 3alpha,7alpha,12alpha-trihydroxy-5beta-cholestanate [cytosol] + ATP [cytosol] + H2O [cytosol] → ADP [cytosol] + H+ [cytosol] + Pi [cytosol] + 3alpha,7alpha,12alpha-trihydroxy-5beta-cholestanate [extracellular]. Transport of 3Alpha, 7Alpha, 12Alpha-Trihydroxy-5Beta-Cholestanoate, Active Transport, encoded by ABCB11 or ABCC3 or ABCC11. PMID 19498215. Closed in the default model.
- 3alpha,7alpha,12alpha-trihydroxy-5beta-cholestanate [cytosol] + Na+ [cytosol] ⇌ Na+ [extracellular] + 3alpha,7alpha,12alpha-trihydroxy-5beta-cholestanate [extracellular]. Transport of 3Alpha, 7Alpha, 12Alpha-Trihydroxy-5Beta-Cholestanoate, Sodium Symport, encoded by SLC10A1. PMID 19498215.
- 5beta-cholestane-3alpha,7alpha,26-triol [cytosol] + ATP [cytosol] + H2O [cytosol] → ADP [cytosol] + H+ [cytosol] + Pi [cytosol] + 5beta-cholestane-3alpha,7alpha,26-triol [extracellular]. Transport of 5Beta-Cholestane-3Alpha, 7Alpha, 26-Triol, Active Transport, encoded by ABCB11 or ABCC3 or ABCC11. PMID 19498215. Closed in the default model.
- 5beta-cholestane-3alpha,7alpha,26-triol [cytosol] + Na+ [cytosol] → Na+ [extracellular] + 5beta-cholestane-3alpha,7alpha,26-triol [extracellular]. Transport of 5Beta-Cholestane-3Alpha, 7Alpha, 26-Triol, Sodium Symport, encoded by SLC10A1. PMID 19498215. Closed in the default model.
- ATP [cytosol] + H2O [cytosol] + 7-Ketolithocholate [cytosol] → ADP [cytosol] + H+ [cytosol] + Pi [cytosol] + 7-Ketolithocholate [extracellular]. Transport of 7-Ketolithocholate, Active Transport, encoded by ABCB11 or ABCC3 or ABCC11. PMID 19498215. Closed in the default model.
- Na+ [cytosol] + 7-Ketolithocholate [cytosol] → Na+ [extracellular] + 7-Ketolithocholate [extracellular]. Transport of 7-Ketolithocholate, Sodium Symport, encoded by SLC10A1. PMID 19498215. Closed in the default model.
- H+ [extracellular] + Glycylleucine [extracellular] → H+ [cytosol] + Glycylleucine [cytosol]. Transport of Glycylleucine by the Apical Pept1 Amino Acid Transporters, encoded by SLC15A1. PMID 7858848, 14965252, 14977407, 10330047. MetaNetX MNXR100350.
- H+ [extracellular] + phenylpyruvate [extracellular] ⇌ H+ [cytosol] + phenylpyruvate [cytosol]. Transport of Phenylpyruvate via Proton Symport, encoded by SLC16A7 or SLC16A3 or SLC16A1. PMID 4418160.
- H+ [mitochondria] + phenylpyruvate [mitochondria] ⇌ H+ [cytosol] + phenylpyruvate [cytosol]. Transport of Phenylpyruvate via Proton Symport, Mitochondrial, encoded by MPC1 and MPC2. PMID 22883228, 25748677.
- vanillylmandelate [cytosol] → vanillylmandelate [extracellular]. Transport 3-Methoxy-4-Hydroxymandelate, Extracellular, no gene assigned. PMID 15317907.
- glyoxalate [cytosol] → glyoxalate [extracellular]. Transport of Glyoxylate, Extracellular, no gene assigned. PMID 17055076, 23966945. MetaNetX MNXR100306.
- 2-methylbutyrylglycine [mitochondria] → 2-methylbutyrylglycine [cytosol]. 2-Methylbutyrylglycine Transport, Mitochondrial, no gene assigned. Closed in the default model.
- 3-methylcrotonoylglycine [mitochondria] → 3-methylcrotonoylglycine [cytosol]. 3-Methyl-Crotonyl-Glycine Transport, Mitochondrial, no gene assigned. Closed in the default model.
- isovalerylglycine [mitochondria] → isovalerylglycine [cytosol]. Isovalerylglycine Transport, Mitochondrial, no gene assigned.
- N-Acetyl-Tyrosine [mitochondria] → N-Acetyl-Tyrosine [cytosol]. Transport of N-Acetyl-Tyrosine into Cytosol, no gene assigned. PMID 7705801, 2507878, 11005799. Closed in the default model.
- N-Acetyl-Tyrosine [cytosol] → N-Acetyl-Tyrosine [extracellular]. Secretion of N-Acetyl-Tyrosine, no gene assigned. PMID 7705801, 2507878, 11005799. Closed in the default model.
- Succinylacetone [cytosol] → Succinylacetone [extracellular]. Transport of Succinylacetone, no gene assigned.
- N-Acetylvanilalanine [mitochondria] → N-Acetylvanilalanine [cytosol]. Transport of Acetyl-Vanilalanine, no gene assigned. Closed in the default model.
- N-Acetylvanilalanine [cytosol] → N-Acetylvanilalanine [extracellular]. Secretion of Acetyl-Vanilalanine, no gene assigned. Closed in the default model.
- Vanil-Lactate [cytosol] → Vanil-Lactate [extracellular]. Secretion of Vanil-Lactate, no gene assigned. Closed in the default model.
- 2-Hydroxy-3-Methyl-Valerate [cytosol] → 2-Hydroxy-3-Methyl-Valerate [extracellular]. Transport of 2-Hydroxy-3-Methyl-Valerate, no gene assigned. Closed in the default model.
- 2-Hydroxy-Isovalerate [cytosol] ⇌ 2-Hydroxy-Isovalerate [extracellular]. Transport of 2-Hydroxy-Isovalerate, no gene assigned.
- 2-Methyl-3-Hydroxy-Butyrate [mitochondria] → 2-Methyl-3-Hydroxy-Butyrate [cytosol]. Transport of 2-Methyl-3-Hydroxy-Butyrate, Mitochondrial, no gene assigned. Closed in the default model.
- 2-Methyl-3-Hydroxy-Butyrate [cytosol] → 2-Methyl-3-Hydroxy-Butyrate [extracellular]. Transport of 2-Methyl-3-Hydroxy-Butyrate, Extracellular, no gene assigned. Closed in the default model.
- 2-Methyl-3-Oxo-Valerate [mitochondria] → 2-Methyl-3-Oxo-Valerate [cytosol]. Transport of 2-Methyl-3-Oxo-Valerate, Mitochondrial, no gene assigned.
- 2-Methyl-3-Hydroxy-Valerate [cytosol] → 2-Methyl-3-Hydroxy-Valerate [extracellular]. Transport of 2-Methyl-3-Hydroxy-Valerate, no gene assigned.
- 3-Hydroxy-3-Methyl-Glutarate [cytosol] → 3-Hydroxy-3-Methyl-Glutarate [extracellular]. Transport of 3-Hydroxy-3-Methyl-Glutarate, no gene assigned.
- 3-Methyl-Glutaconate [mitochondria] → 3-Methyl-Glutaconate [cytosol]. Transport of 3-Methyl-Glutaconate, Mitochondrial, no gene assigned. Closed in the default model.
- 3-Methyl-Glutaconate [cytosol] → 3-Methyl-Glutaconate [extracellular]. Transport of 3-Methyl-Glutaconate, Extracellular, no gene assigned. Closed in the default model.
- 3-Methyl-Glutarate [cytosol] → 3-Methyl-Glutarate [extracellular]. Transport of 3-Methyl-Glutarate, no gene assigned. Closed in the default model.
- Propionyl-Glycine [mitochondria] → Propionyl-Glycine [cytosol]. Transport of Propionyl-Glycine, Mitochondrial, no gene assigned. Closed in the default model.
- Propionyl-Glycine [cytosol] → Propionyl-Glycine [extracellular]. Transport of Propionyl-Glycine, Extracellular, no gene assigned. Closed in the default model.
- Mevalonate-Lactone [cytosol] → Mevalonate-Lactone [extracellular]. Transport of Mevalonate-Lactone, no gene assigned. PMID 11522061. Closed in the default model.
- Tiglyl Glycine [mitochondria] → Tiglyl Glycine [cytosol]. Transport of Tiglylglycine, Mitochondrial, no gene assigned. Closed in the default model.
- Tiglyl Glycine [cytosol] → Tiglyl Glycine [extracellular]. Transport of Tiglylglycine, Extracellular, no gene assigned. Closed in the default model.
- 3-Hydroxy-Glutarate [mitochondria] → 3-Hydroxy-Glutarate [cytosol]. Transport of 3-Hydroxy-Glutarate, Mitochondrial, no gene assigned. PMID 16573641, 18348873, 16111821.
- 3-Hydroxy-Glutarate [cytosol] → 3-Hydroxy-Glutarate [extracellular]. Transport of 3-Hydroxy-Glutarate, Extracellular, no gene assigned. PMID 16573641, 18348873, 16111821. Closed in the default model.
- Glutaconate [mitochondria] → Glutaconate [cytosol]. Transport of Glutaconate, Mitochondrial, no gene assigned. PMID 15922108. Closed in the default model.
- Glutaconate [cytosol] → Glutaconate [extracellular]. Transport of Glutaconate, Extracellular, no gene assigned. PMID 15922108. Closed in the default model.
- 3-Hydroxyisovaleric Acid [mitochondria] → 3-Hydroxyisovaleric Acid [cytosol]. Transport of 3-Hydroxy-Isovalerate, Mitochondrial, no gene assigned. PMID 4684367, 7116632. Closed in the default model.
- 3-Hydroxyisovaleric Acid [cytosol] → 3-Hydroxyisovaleric Acid [extracellular]. Transport of 3-Hydroxy-Isovalerate, Extracellular, no gene assigned. PMID 4684367, 7116632. Closed in the default model.
- 3-Hydroxy-Adipate [peroxisome] → 3-Hydroxy-Adipate [cytosol]. Transport of 3-Hydroxy-Adipate, Peroxisomal, no gene assigned. PMID 2739576.
- 3-Hydroxy-Adipate [cytosol] → 3-Hydroxy-Adipate [extracellular]. Transport of 3-Hydroxy-Adipate, Extracellular, no gene assigned. PMID 2739576.
- 3-Hydroxy-Sebacic Acid [peroxisome] → 3-Hydroxy-Sebacic Acid [cytosol]. Transportof 3-Hydroxy-Sebacic Acid, Peroxisomal, no gene assigned. PMID 8295400, 14708889, 1444166.
- 3-Hydroxy-Sebacic Acid [cytosol] → 3-Hydroxy-Sebacic Acid [extracellular]. Transport of 3-Hydroxy-Sebacic Acid, Extracellular (EC 2.3.1.1), no gene assigned. PMID 8295400, 14708889, 1444166.
- 3-Hydoxy-Suberic Acid [peroxisome] → 3-Hydoxy-Suberic Acid [cytosol]. Transport of 3-Hydoxy-Suberic Acid, Peroxisomal, no gene assigned. PMID 2001377.
- 3-Hydoxy-Suberic Acid [cytosol] → 3-Hydoxy-Suberic Acid [extracellular]. Transport of 3-Hydoxy-Suberic Acid, Extracellular, no gene assigned. PMID 2001377.
- 5-Hydroxyhexanoic Acid [cytosol] → 5-Hydroxyhexanoic Acid [extracellular]. Transport of 5-Hydroxy-Hexanoate, Extracellular (EC 2.6.1.2), no gene assigned. PMID 8371066. Closed in the default model.
- 7-Hydroxy-Octanoate [cytosol] → 7-Hydroxy-Octanoate [extracellular]. Transport of 7-Hydroxy-Octanoate, Extracellular, no gene assigned. PMID 8799296, 2094705. Closed in the default model.
- Ethylmalonic Acid [cytosol] → Ethylmalonic Acid [extracellular]. Transport of Ethylmalonic Acid, no gene assigned. PMID 500826, 8283379, 22133302, 8725270. Closed in the default model.
- Hexanoyl-Glycine [cytosol] → Hexanoyl-Glycine [extracellular]. Transport of Hexanoyl-Glycine, no gene assigned. PMID 500826, 8283379, 22133302, 8725270. Closed in the default model.
- Methyl-Succinate [cytosol] → Methyl-Succinate [extracellular]. Transport of Methyl-Succinate, no gene assigned. PMID 8799296, 2094705. Closed in the default model.
- Suberyl-Glycine [cytosol] → Suberyl-Glycine [extracellular]. Transport of Suberyl-Glycine, no gene assigned. PMID 2775902, 947635. Closed in the default model.
- 4-Hydroxy-Butyrate [mitochondria] → 4-Hydroxy-Butyrate [cytosol]. Transport of 4-Hydroxy-Butyrate, Mitochondrial, no gene assigned. PMID 9553943, 3126356.
- 4-Hydroxy-Butyrate [cytosol] → 4-Hydroxy-Butyrate [extracellular]. Transport of 4-Hydroxy-Butyrate, Extracellular, no gene assigned. PMID 9553943, 3126356.
- 1-alkyl-2-lysoglycerol-3-phosphocholine [cytosol] + ATP [cytosol] + H2O [cytosol] → 1-alkyl-2-lysoglycerol-3-phosphocholine [extracellular] + ADP [cytosol] + H+ [cytosol] + Pi [cytosol]. 1-Alkyl 2-Acylglycerol 3-Phosphocholine Transport (EC 3.6.3.44, 3.6.3.1), encoded by ABCB4 or ATP8B1 or ATP8B2 or ABCA1 or ATP10A. PMID 9070263, 11355874, 25947375. Closed in the default model.
- 2-acetyl-1-alkyl-sn-glycero-3-phosphocholine [cytosol] + ATP [cytosol] + H2O [cytosol] → 2-acetyl-1-alkyl-sn-glycero-3-phosphocholine [extracellular] + ADP [cytosol] + H+ [cytosol] + Pi [cytosol]. Transport of 1-Alkyl 2-Acteylglycerol 3-Phosphocholine (EC 3.6.3.44, 3.6.3.1), encoded by ABCB4 or ATP8B1 or ATP8B2 or ABCA1 or ATP10A. PMID 9070263, 11355874, 25947375. Closed in the default model.
- SM pool [cytosol] → SM pool [extracellular]. Transport of Sphingomyeline, no gene assigned. Closed in the default model.
- ATP [cytosol] + digalactosylceramidesulfate [cytosol] + H2O [cytosol] → ADP [cytosol] + digalactosylceramidesulfate [extracellular] + H+ [cytosol] + Pi [cytosol]. Extracellular Transport of Digalactosylceramidesulfate, Active Transport (EC 3.6.3.44), encoded by ABCB1 or ABCC1.
- ATP [cytosol] + H2O [cytosol] + SM pool [cytosol] → ADP [cytosol] + H+ [cytosol] + Pi [cytosol] + SM pool [extracellular]. Extracellular Transport of Sphingomyeline, Active Transport (EC 3.6.3.44), encoded by ABCB1 or ABCC1.
- 2-Hydroxy-Glutarate [cytosol] → 2-Hydroxy-Glutarate [extracellular]. Transport of 2-Hydroxy-Glutarate, Extracellular, no gene assigned. PMID 16573641. Closed in the default model.
- Glutarate [cytosol] → Glutarate [extracellular]. Transport of Glutarate, Extracellular, no gene assigned. Closed in the default model.
- 7Z,10Z-Hexadecadienoic Acid [mitochondria] + H+ [inner mitochondria] → H+ [mitochondria] + 7Z,10Z-Hexadecadienoic Acid [cytosol]. Transport of 7Z, 10Z-Hexadecadienoic Acid into Cytosol, encoded by UCP1. PMID 20388489, 18628202, 11446442, 10428973. Closed in the default model.
- ATP [cytosol] + H2O [cytosol] + 7Z,10Z-Hexadecadienoic Acid [cytosol] → ADP [cytosol] + H+ [cytosol] + Pi [cytosol] + 7Z,10Z-Hexadecadienoic Acid [extracellular]. Transport of 7Z, 10Z-Hexadecadienoic Acid into Extracellular Space, no gene assigned. PMID 24653705, 9831619, 5555776, 23104810. Closed in the default model.
- (Z,Z,Z)-7,10,13-Hexadecatrienoic Acid [mitochondria] + H+ [inner mitochondria] → H+ [mitochondria] + (Z,Z,Z)-7,10,13-Hexadecatrienoic Acid [cytosol]. Transport of 7, 10, 13-Hexadecatrienoic Acid into Cytosol, encoded by UCP1. PMID 20388489, 18628202, 11446442, 10428973. Closed in the default model.
- ATP [cytosol] + H2O [cytosol] + (Z,Z,Z)-7,10,13-Hexadecatrienoic Acid [cytosol] → ADP [cytosol] + H+ [cytosol] + Pi [cytosol] + (Z,Z,Z)-7,10,13-Hexadecatrienoic Acid [extracellular]. Transport of 7, 10, 13-Hexadecatrienoic Acid into Extracellular Space, no gene assigned. PMID 24653705, 9831619, 5555776, 23104810. Closed in the default model.
- Trans-Delta-2-Heptadecanoic Acid [mitochondria] + H+ [inner mitochondria] → H+ [mitochondria] + Trans-Delta-2-Heptadecanoic Acid [cytosol]. Transport of Trans-Delta-2-Heptadecanoic Acid, Mitochondrial, encoded by UCP1. PMID 20388489, 18628202, 11446442, 10428973. Closed in the default model.
- ATP [cytosol] + H2O [cytosol] + Trans-Delta-2-Heptadecanoic Acid [cytosol] → ADP [cytosol] + H+ [cytosol] + Pi [cytosol] + Trans-Delta-2-Heptadecanoic Acid [extracellular]. Transport of Trans-Delta-2-Heptadecanoic Acid, Extracellular, no gene assigned. PMID 24653705, 9831619, 5555776, 23104810. Closed in the default model.
- ATP [cytosol] + H2O [cytosol] + Trans,Cis,Cis-2,11,14-Eicosatrienoic Acid [cytosol] → ADP [cytosol] + H+ [cytosol] + Pi [cytosol] + Trans,Cis,Cis-2,11,14-Eicosatrienoic Acid [extracellular]. Transport of Trans, Cis, Cis-2, 11, 14-Eicosatrienoic Acid, no gene assigned. Closed in the default model.
- 5,8,11,14,17-Eicosapentenoic Acid [mitochondria] + H+ [inner mitochondria] → H+ [mitochondria] + 5,8,11,14,17-Eicosapentenoic Acid [cytosol]. Transport of 5, 8, 11, 14, 17-Eicosapentenoic Acid, Mitochondrial, encoded by UCP1. PMID 20388489, 18628202, 11446442, 10428973. Closed in the default model.
- ATP [cytosol] + H2O [cytosol] + 5,8,11,14,17-Eicosapentenoic Acid [cytosol] → ADP [cytosol] + H+ [cytosol] + Pi [cytosol] + 5,8,11,14,17-Eicosapentenoic Acid [extracellular]. Transport of 5, 8, 11, 14, 17-Eicosapentenoic Acid, Extracellular Space, no gene assigned. PMID 24653705, 9831619, 5555776, 23104810. Closed in the default model.
- 4-androstene-3,17-dione [cytosol] + ATP [cytosol] + H2O [cytosol] → ADP [cytosol] + H+ [cytosol] + Pi [cytosol] + 4-androstene-3,17-dione [extracellular]. Transport of Androst-4-Ene-3, 17-Dione, Extracellular, encoded by ABCB1. PMID 15290871.
- 5alpha-androstane-3alpha,17beta-diol [cytosol] + ATP [cytosol] + H2O [cytosol] → ADP [cytosol] + H+ [cytosol] + Pi [cytosol] + 5alpha-androstane-3alpha,17beta-diol [extracellular]. Transport of 5Alpha-Androstane-3Alpha, 17Beta-Diol, Extracellular, encoded by ABCB1. PMID 15290871.
- 2-hydroxyestradiol-17beta [cytosol] + ATP [cytosol] + H2O [cytosol] → ADP [cytosol] + H+ [cytosol] + Pi [cytosol] + 2-hydroxyestradiol-17beta [extracellular]. Transport of 2-Hydroxyestradiol-17Beta, Extracellular, encoded by ABCB1. PMID 15290871.
- 2-methoxyestrone [cytosol] + ATP [cytosol] + H2O [cytosol] → ADP [cytosol] + H+ [cytosol] + Pi [cytosol] + 2-methoxyestrone [extracellular]. Transport of 2-Methoxyestrone, Extracellular, encoded by ABCB1. PMID 15290871.
- 2-methoxyestradiol-17beta [cytosol] + ATP [cytosol] + H2O [cytosol] → ADP [cytosol] + H+ [cytosol] + Pi [cytosol] + 2-methoxyestradiol-17beta [extracellular]. Transport of 2-Methoxyestradiol-17Beta, Extracellular, encoded by ABCB1. PMID 15290871.
- 21-hydroxyallopregnanolone [cytosol] + ATP [cytosol] + H2O [cytosol] → ADP [cytosol] + H+ [cytosol] + Pi [cytosol] + 21-hydroxyallopregnanolone [extracellular]. Transport of 21-Hydroxyallopregnanolone, Extracellular, encoded by ABCB1. PMID 15290871.
- 11-deoxycortisol [cytosol] + ATP [cytosol] + H2O [cytosol] → ADP [cytosol] + H+ [cytosol] + Pi [cytosol] + 11-deoxycortisol [extracellular]. Transport of 11-Deoxycortisol, Extracellular, encoded by ABCB1. PMID 15290871.
- 11-deoxycorticosterone [cytosol] + ATP [cytosol] + H2O [cytosol] → ADP [cytosol] + H+ [cytosol] + Pi [cytosol] + 11-deoxycorticosterone [extracellular]. Transport of 11-Deoxycorticosterone, Extracellular, encoded by ABCB1. PMID 15290871.
- ATP [cytosol] + H2O [cytosol] + pregnenolone [cytosol] → ADP [cytosol] + H+ [cytosol] + Pi [cytosol] + pregnenolone [extracellular]. Transport of Pregnenolone, Extracellular, encoded by ABCB1. PMID 15290871.
- allopregnanolone [cytosol] + ATP [cytosol] + H2O [cytosol] → ADP [cytosol] + H+ [cytosol] + Pi [cytosol] + allopregnanolone [extracellular]. Transport of Allopregnanolone, Extracellular, encoded by ABCB1. PMID 15290871.
- 17alpha-hydroxyprogesterone [cytosol] + ATP [cytosol] + H2O [cytosol] → ADP [cytosol] + H+ [cytosol] + Pi [cytosol] + 17alpha-hydroxyprogesterone [extracellular]. Transport of 17Alpha-Hydroxyprogesterone, Extracellular, encoded by ABCB1. PMID 15290871.
- 17alpha-hydroxypregnenolone [cytosol] + ATP [cytosol] + H2O [cytosol] → ADP [cytosol] + H+ [cytosol] + Pi [cytosol] + 17alpha-hydroxypregnenolone [extracellular]. Transport of 17Alpha-Hydroxypregnenolone, Extracellular, encoded by ABCB1. PMID 15290871.
- 5alpha-pregnane-3,20-dione [cytosol] + ATP [cytosol] + H2O [cytosol] → ADP [cytosol] + H+ [cytosol] + Pi [cytosol] + 5alpha-pregnane-3,20-dione [extracellular]. Transport of 5Alpha-Pregnane-3, 20-Dione, Extracellular, encoded by ABCB1. PMID 15290871.
- ATP [cytosol] + H2O [cytosol] + pregnenolone sulfate [cytosol] → ADP [cytosol] + H+ [cytosol] + Pi [cytosol] + pregnenolone sulfate [extracellular]. Transport of Pregnenolone Sulfate, Extracellular, encoded by ABCB1. PMID 15290871.
- 17alpha-hydroxypregnenolone sulfate [cytosol] + ATP [cytosol] + H2O [cytosol] → ADP [cytosol] + H+ [cytosol] + Pi [cytosol] + 17alpha-hydroxypregnenolone sulfate [extracellular]. Transport of 17Alpha-Hydroxypregnenolone Sulfate, Extracellular, encoded by ABCB1. PMID 15290871.
- 4-hydroxy-2-nonenal [cytosol] + ATP [cytosol] + H2O [cytosol] → ADP [cytosol] + H+ [cytosol] + Pi [cytosol] + 4-hydroxy-2-nonenal [extracellular]. Transport (ATP-Dependent) into Extracellular Space (EC 3.6.3.44), encoded by ABCC1. PMID 17121932.
- D-glucarate [extracellular] → D-glucarate [cytosol]. Transport by Glut-5 Transporter into Extracellular Space, encoded by SLC2A5. PMID 23084044. Rhea 28477, 28474. Closed in the default model.
- 2-hydroxyphenylacetate [cytosol] + H+ [cytosol] ⇌ H+ [extracellular] + 2-hydroxyphenylacetate [extracellular]. 2-Hydroxyphenylacetate Proton Symport, Cytosol (EC 3.6.3.44), encoded by SLC16A1. PMID 15686408.
- N8-acetylspermidine [cytosol] ⇌ N8-acetylspermidine [extracellular]. N (8)-Acetylspermidinium Transport, Cytosol, encoded by SLC22A1. PMID 23851697.
- N-methylsalsolinol [cytosol] → N-methylsalsolinol [extracellular]. Facilitated Diffusion Through Uniport Oct2 into Extracellular Space, encoded by SLC22A2. PMID 17460754. Closed in the default model.
- salsolinol [cytosol] ⇌ salsolinol [extracellular]. Facilitated Diffusion Through Uniport Oct2 into Extracellular Space (EC 3.6.3.44), encoded by SLC22A2. PMID 17460754.
- H+ [extracellular] + 2-oxobutyrate [extracellular] ⇌ 2-oxobutyrate [cytosol] + H+ [cytosol]. Transport by Monocarboxylate Transporter-2 into Extracellular Space, encoded by SLC16A7. PMID 9786900, 17502341.
- 2-oxobutyrate [cytosol] + H+ [cytosol] → 2-oxobutyrate [mitochondria] + H+ [mitochondria]. MAR05348, encoded by SLC16A8 or SLC16A6 or SLC16A7 or SLC16A3 or SLC16A1 or SLC16A4 or SLC16A5. PMID 12107270, 12739169, 12829793, 17245649, 18375207, 8476015, 8557697, 9786900. MetaNetX MNXR94813.
- 2-oxobutyrate [mitochondria] + H+ [inner mitochondria] → 2-oxobutyrate [cytosol] + H+ [mitochondria]. MAR05349, encoded by SLC16A8 or SLC16A6 or SLC16A7 or SLC16A3 or SLC16A1 or SLC16A4 or SLC16A5. PMID 17603022, 6240978, 7876265. MetaNetX MNXR105472. Closed in the default model.
- ATP [cytosol] + H2O [cytosol] + protoporphyrin [cytosol] → ADP [cytosol] + H+ [cytosol] + Pi [cytosol] + protoporphyrin [extracellular]. Transport by ABCg2 into Extracellular Space (EC 3.6.3.44), encoded by ABCG2. PMID 20705604.
- H+ [cytosol] + tyramine [cytosol] ⇌ H+ [extracellular] + tyramine [extracellular]. Tyraminium Proton Symport, Cytosol (EC 3.6.3.44), encoded by SLC29A4. PMID 16099839.
- H+ [cytosol] + tryptamine [cytosol] → H+ [extracellular] + tryptamine [extracellular]. Tryptaminium Transport, Cytosol, encoded by SLC29A4. PMID 16099839, 22396231. Closed in the default model.
- H+ [cytosol] + N-methylsalsolinol [cytosol] → H+ [extracellular] + N-methylsalsolinol [extracellular]. Transport by Pmat Transporter into Extracellular Space (EC 3.6.3.44), encoded by SLC29A4. PMID 26376205. Closed in the default model.
- Na+ [extracellular] + selenomethionine [extracellular] → Na+ [cytosol] + selenomethionine [cytosol]. Transport in via Sodium Symport into Extracellular Space, encoded by (CLTRN and SLC6A19) or (ACE2 and SLC6A19) or SLC38A1 or SLC38A2 or SLC22A5 or SLC6A14. PMID 2723818. Closed in the default model.
- selenomethionine [extracellular] ⇌ selenomethionine [cytosol]. Assumed Passive Diffusion into Extracellular Space, no gene assigned.
- 5(S)-HEPE [cytosol] + ATP [cytosol] + H2O [cytosol] → ADP [cytosol] + H+ [cytosol] + Pi [cytosol] + 5(S)-HEPE [extracellular]. Transport (ATP-Dependent) into Extracellular Space, encoded by ABCC1 or ABCC4. PMID 18353444, 23945567.
- 5,15-DiHETE [cytosol] + ATP [cytosol] + H2O [cytosol] → ADP [cytosol] + H+ [cytosol] + Pi [cytosol] + 5,15-DiHETE [extracellular]. Transport (ATP-Dependent) into Extracellular Space (EC 3.6.3.44), encoded by ABCC1 or ABCC4. PMID 18353444, 23945567.
- 15-deoxy-prostaglandin J2 [cytosol] + ATP [cytosol] + H2O [cytosol] → ADP [cytosol] + H+ [cytosol] + Pi [cytosol] + 15-deoxy-prostaglandin J2 [extracellular]. Transport (ATP-Dependent) into Extracellular Space, encoded by ABCC1 or ABCC4. PMID 12835412, 18353444.
- 11-dehydro-thromboxane B2 [cytosol] + ATP [cytosol] + H2O [cytosol] → ADP [cytosol] + H+ [cytosol] + Pi [cytosol] + 11-dehydro-thromboxane B2 [extracellular]. Transport (ATP-Dependent) into Extracellular Space (EC 3.6.3.44), encoded by ABCC1 or ABCC4. PMID 12835412, 18353444.
- quinonoid dihydrobiopterin [extracellular] ⇌ quinonoid dihydrobiopterin [cytosol]. Transport by Ent1/Ent2 into Extracellular Space, encoded by SLC29A1 or SLC29A2. PMID 20956085.
- ATP [cytosol] + H2O [cytosol] + sphingosine-1-phosphate [cytosol] → ADP [cytosol] + H+ [cytosol] + Pi [cytosol] + sphingosine-1-phosphate [extracellular]. Export Mediated by ATP Binding Cassette (ABC) Transporters (EC 3.6.3.44), encoded by ABCC1 or ABCA1.
- tyramine [cytosol] → tyramine [extracellular]. Tyraminium Transport, Cytosol (EC 3.6.3.44), encoded by SLC22A2 or SLC22A3 or SLC22A1. PMID 16722235. Closed in the default model.
- 1,3-diaminopropane [cytosol] ⇌ 1,3-diaminopropane [extracellular]. Facilitated Diffusion Through Uniport Octs Transporters into Extracellular Space, encoded by SLC22A2 or SLC22A3 or SLC22A1. PMID 23458604, 21128598.
- 3,4-dihydroxyphenylacetate [cytosol] ⇌ 3,4-dihydroxyphenylacetate [extracellular]. (3, 4-Dihydroxyphenyl)Acetate (Dopac) Transport, Cytosol, encoded by SLC22A8 or SLC22A6. PMID 14737013.
- 3,4-dihydroxymandelate [cytosol] ⇌ 3,4-dihydroxymandelate [extracellular]. 3, 4-Dihydroxymandelate Transport, Cytosol, encoded by SLC22A8 or SLC22A6. PMID 14737013.
- 5-methoxytryptophol [cytosol] ⇌ 5-methoxytryptophol [extracellular]. 5-Methoxytryptophol Transport, Cytosol, encoded by SLC22A8 or SLC22A6. PMID 14737013.
- isobutyrylglycine [mitochondria] → isobutyrylglycine [cytosol]. Transport of Isobutyrylglycine into Cytosol, no gene assigned. PMID 20836999. Closed in the default model.
- isobutyrylglycine [cytosol] → isobutyrylglycine [extracellular]. Transport of Isobutyrylglycine into Extracellular Space (EC 3.1.2.2), no gene assigned. PMID 20836999. Closed in the default model.
- N-acetyl-L-cysteine [mitochondria] ⇌ N-acetyl-L-cysteine [cytosol]. Transport of N-Acetyl-L-Cysteine into Cytosol, no gene assigned.
- N-acetyl-L-cysteine [cytosol] ⇌ N-acetyl-L-cysteine [extracellular]. Transport of N-Acetyl-L-Cysteine into Extracellular Space, no gene assigned.
- 4-coumarate [mitochondria] → 4-coumarate [cytosol]. Transport of Trans-4-Coumarate, Mitochondrial, no gene assigned. Closed in the default model.
- 4-hydroxybenzoate [cytosol] → 4-hydroxybenzoate [extracellular]. Transport of 4-Hydroxybenzoate, Extracellular Space, no gene assigned.
- succinate semialdehyde [mitochondria] → succinate semialdehyde [cytosol]. Transport of Succinic Semialdehyde, Mitochondrial, no gene assigned. Closed in the default model.
- succinate semialdehyde [cytosol] → succinate semialdehyde [extracellular]. Transport of Succinic Semialdehyde, Extracellular Space (EC 3.1.2.2), no gene assigned. Closed in the default model.
- 15(R)-HEPE [endoplasmic reticulum] + ATP [endoplasmic reticulum] + H2O [endoplasmic reticulum] → 15(R)-HEPE [cytosol] + ADP [endoplasmic reticulum] + H+ [endoplasmic reticulum] + Pi [endoplasmic reticulum]. Transport of 15(R)-HEPE, Endoplasmatic Reticulum, Active Transport, no gene assigned. PMID 24653705, 9831619, 5555776, 23104810. Closed in the default model.
- 15(R)-HEPE [cytosol] + ATP [cytosol] + H2O [cytosol] → ADP [cytosol] + H+ [cytosol] + Pi [cytosol] + 15(R)-HEPE [extracellular]. Transport of 15(R)-HEPE, Extracellular Space, Active Transport (EC 3.1.2.2), no gene assigned. PMID 24653705, 9831619, 5555776, 23104810.
- ecgonine-methyl ester [endoplasmic reticulum] ⇌ ecgonine-methyl ester [cytosol]. Transport of Succinic Semialdehyde, Mitochondrial, no gene assigned.
- ecgonine-methyl ester [cytosol] ⇌ ecgonine-methyl ester [extracellular]. Transport of Succinic Semialdehyde, Extracellular Space, no gene assigned.
- 12-hydroxy-arachidonate [endoplasmic reticulum] + ATP [endoplasmic reticulum] + H2O [endoplasmic reticulum] → ADP [endoplasmic reticulum] + H+ [endoplasmic reticulum] + Pi [endoplasmic reticulum] + 12-hydroxy-arachidonate [cytosol]. Transport of 12 Hydroxy Arachidonic Acid, Endoplasmatic Reticulum, Active Transport, no gene assigned. PMID 9831619, 5555776, 23104810.
- ATP [cytosol] + H2O [cytosol] + 12-hydroxy-arachidonate [cytosol] → ADP [cytosol] + H+ [cytosol] + Pi [cytosol] + 12-hydroxy-arachidonate [extracellular]. Transport of 12 Hydroxy Arachidonic Acid, Extracellular Space, Active Transport, no gene assigned. PMID 9831619, 5555776, 23104810.
- 18-hydroxy-arachidonate [endoplasmic reticulum] + ATP [endoplasmic reticulum] + H2O [endoplasmic reticulum] → ADP [endoplasmic reticulum] + H+ [endoplasmic reticulum] + Pi [endoplasmic reticulum] + 18-hydroxy-arachidonate [cytosol]. Transport of 18 Hydroxy Arachidonic Acid, Endoplasmatic Reticulum, Active Transport, no gene assigned. PMID 9831619, 5555776, 23104810.
- ATP [cytosol] + H2O [cytosol] + 18-hydroxy-arachidonate [cytosol] → ADP [cytosol] + H+ [cytosol] + Pi [cytosol] + 18-hydroxy-arachidonate [extracellular]. Transport of 18 Hydroxy Arachidonic Acid, Extracellular Space, Active Transport, no gene assigned. PMID 9831619, 5555776, 23104810.
- squalene [endoplasmic reticulum] → squalene [cytosol]. Transport of Squalene, Endoplasmatic Reticulum, within Chylomicron, no gene assigned. PMID 10998465. MetaNetX MNXR104530. Closed in the default model.
- squalene [cytosol] → squalene [extracellular]. Transport of Squalene, Extracellular Space, within Chylomicron, no gene assigned. PMID 10998465.
- 5-guanidino-2-oxopentanoate [peroxisome] ⇌ 5-guanidino-2-oxopentanoate [cytosol]. Transport of 5-Guanidino-2-Oxopentanoic Acid, Peroxisomal, no gene assigned.
- 5-guanidino-2-oxopentanoate [cytosol] ⇌ 5-guanidino-2-oxopentanoate [extracellular]. Transport of 5-Guanidino-2-Oxopentanoic Acid, Extracellular, no gene assigned.
- ATP [cytosol] + dehydroepiandrosterone [cytosol] + H2O [cytosol] → ADP [cytosol] + H+ [cytosol] + Pi [cytosol] + dehydroepiandrosterone [extracellular]. Transport of 3Beta-Hydroxyandrost-5-En-17-One, no gene assigned. PMID 15448171.
- 16alpha-hydroxydehydroepiandrosterone [endoplasmic reticulum] + ATP [cytosol] + H2O [cytosol] → ADP [cytosol] + H+ [cytosol] + Pi [cytosol] + 16alpha-hydroxydehydroepiandrosterone [cytosol]. Transport of 16Alpha-Hydroxydehydroepiandrosterone, Endoplasmatic Reticulum, no gene assigned. PMID 15290871.
- ATP [cytosol] + H2O [cytosol] + 16alpha-hydroxydehydroepiandrosterone [cytosol] → ADP [cytosol] + H+ [cytosol] + Pi [cytosol] + 16alpha-hydroxydehydroepiandrosterone [extracellular]. Transport of 16Alpha-Hydroxydehydroepiandrosterone, Extracellular, encoded by ABCB1. PMID 15290871.
- 5alpha-androstane-3,17-dione [endoplasmic reticulum] + ATP [cytosol] + H2O [cytosol] → 5alpha-androstane-3,17-dione [cytosol] + ADP [cytosol] + H+ [cytosol] + Pi [cytosol]. Transport of 5Alpha-Androstane-3, 17-Dione, Endoplasmatic Reticulum, no gene assigned. PMID 15290871. Closed in the default model.
- 5alpha-androstane-3,17-dione [cytosol] + ATP [cytosol] + H2O [cytosol] → ADP [cytosol] + H+ [cytosol] + Pi [cytosol] + 5alpha-androstane-3,17-dione [extracellular]. Transport of 5Alpha-Androstane-3, 17-Dione, Extracellular, encoded by ABCB1. PMID 15290871.
- ATP [cytosol] + estrone [cytosol] + H2O [cytosol] → ADP [cytosol] + H+ [cytosol] + Pi [cytosol] + estrone [extracellular]. Transport of Estrone, Extracellular, no gene assigned. PMID 15290871, 11105986.
- 2-hydroxyestrone [cytosol] + ATP [cytosol] + H2O [cytosol] → ADP [cytosol] + H+ [cytosol] + Pi [cytosol] + 2-hydroxyestrone [extracellular]. Transport of 2-Hydroxyestrone, Extracellular, no gene assigned. PMID 15290871, 11105986.
- cholesterol-ester-palm [endoplasmic reticulum] → cholesterol-ester-palm [cytosol]. Transport of Cholesterol-Ester-Palm, Endoplasmatic Reticulum, within Lipoproteins, no gene assigned. PMID 10998465. Closed in the default model.
- cholesterol-ester-palm [cytosol] → cholesterol-ester-palm [extracellular]. Transport of Cholesterol-Ester-Palm, Extracellular Space, within Lipoproteins, no gene assigned. PMID 10998465. Closed in the default model.
- 24-hydroxycholesterol [endoplasmic reticulum] → 24-hydroxycholesterol [cytosol]. Transport of (24S)-24-Hydroxycholesterol, Endoplasmatic Reticulum, within Lipoproteins, no gene assigned. PMID 10998465. Closed in the default model.

Subsystem: Transport reactions